AGORA2 Sarcina nov ERR2221229: Lysine metabolism
Organism: Sarcina nov ERR2221229
6 reactions and 6 genes.

1. Acetyl-L,L-diaminopimelate aminotransferase (ACEDIPIT), EC 2.6.1.-
   2-Oxoglutarate + N6-Acetyl-LL-2,6-diaminoheptanedioate <-> N Acetyl L 2 amino 6 oxopimelate + L-glutamate  (cytosol)
   Genes: ERR2221229.contigs.RAST.CDS.1144 or ERR2221229.contigs.RAST.CDS.2586
   MetaNetX MNXR36038

2. N-acetyl-L,L-diaminopimelate deacetylase irreversible (DAPDAi)
   Water + N6-Acetyl-LL-2,6-diaminoheptanedioate -> LL-2,6-Diaminoheptanedioate + Acetate  (cytosol)
   Genes: ERR2221229.contigs.RAST.CDS.2127

3. diaminopimelate epimerase (DAPE), EC 5.1.1.7
   LL-2,6-Diaminoheptanedioate <-> meso-2,6-Diaminoheptanedioate  (cytosol)
   Genes: ERR2221229.contigs.RAST.CDS.2644
   MetaNetX MNXR1432

4. diaminopimelate decarboxylase (DAPDC), EC 4.1.1.20
   meso-2,6-Diaminoheptanedioate + proton -> Carbon dioxide + L-lysine  (cytosol)
   Genes: ERR2221229.contigs.RAST.CDS.1268
   MetaNetX MNXR1430

5. lysine decarboxylase (LYSDC), EC 4.1.1.18
   proton + L-lysine -> 1,5-Diaminopentane + Carbon dioxide  (cytosol)
   Genes: ERR2221229.contigs.RAST.CDS.757
   MetaNetX MNXR3346

6. L-2-Amino-6-oxopimelate conversion to 2,3,4,5-Tetrahydrodipicolinate (spontaneous) (L2A6ODs)
   L-2-Amino-6-oxopimelate -> Water + proton + 2,3,4,5-Tetrahydrodipicolinate  (cytosol)
   MetaNetX MNXR15641